Xylan Metabolism in an organism or community that the file does not name
Subsystem of SRR9274786.asm1 (Gibbons-Lab/2021_microbiome_course_data), a genome-scale metabolic model of an organism or community that the file does not name. It holds 5 reactions and 4 genes.
The model file names no subsystems; reactions are grouped by the subsystem or pathway that their identifiers have in BiGG, VMH, KEGG or MetaCyc, so a group may be only a fragment of its pathway.

1. Alpha-glucuronidase, de-branching xylan (GLCURS1)
   H2O + Xylan (4 backbone units, 1 glcur side chain) <-> D-Glucuronate + Xylotetraose  (cytosol)
   Genes: k141_367_3
   MetaNetX MNXR100232

2. Exo-xylosidase (XYLOS1)
   3 H2O + Xylotetraose <-> 4 D-Xylose  (cytosol)
   Genes: k141_162_20 or k141_324_8
   MetaNetX MNXR105258

3. Exo-xylosidase (XYLOS2)
   2 H2O + Xylotriose <-> 3 D-Xylose  (cytosol)
   Genes: k141_162_20 or k141_324_8
   MetaNetX MNXR105259

4. Exo-xylosidase (XYLOS3)
   H2O + Xylobiose <-> 2 D-Xylose  (cytosol)
   Genes: k141_162_20 or k141_324_8
   MetaNetX MNXR105260

5. Xylanase (endo-acting) (extracellular) (XYLe)
   H2O + Xylan (8 backbone units, 2 glcur side chain) -> 2 Xylan (4 backbone units, 1 glcur side chain)  (extracellular space)
   Genes: k141_207_1
   MetaNetX MNXR105269